coenzyme B biosynthesis in an organism or community that the file does not name
Subsystem of R_gnavus (DriesClose/Validation-PaRMMoSaHN), a genome-scale metabolic model of an organism or community that the file does not name. It holds 11 reactions and 2 genes.

- H+ + CoA + Homocitrate <=> H2O + 2-Oxoglutarate + Acetyl-CoA in the cytosol. acetyl-CoA:2-oxoglutarate C-acetyltransferase (thioester-hydrolysing, carboxymethyl forming) (EC 2.3.3.14, 4.1.3.21), no gene assigned.
- NAD + Isocitrate => CO2 + NADH + 2-Oxoglutarate in the cytosol. Isocitrate:NAD+ oxidoreductase (decarboxylating) (EC 1.1.1.87, 1.1.1.286), encoded by BPNJPA_09135.
- NAD + Homoisocitrate => CO2 + NADH + 2-Oxoadipate in the cytosol. (1R,2S)-1-hydroxybutane-1,2,4-tricarboxylate:NAD+ oxidoreductase (decarboxylating) (EC 1.1.1.87, 1.1.1.286), encoded by BPNJPA_09135.
- Homocitrate <=> H2O + cis-Homoaconitate in the cytosol. 2-Hydroxybutane-1,2,4-tricarboxylate hydro-lyase (EC 4.2.1.114), encoded by BPNJPA_05040.
- Homoisocitrate <=> H2O + cis-Homoaconitate in the cytosol. Homoisocitrate hydro-lyase (EC 4.2.1.36), encoded by BPNJPA_05040.
- (R)-(homo)2citrate <=> H2O + cis-(homo)2aconitate in the cytosol. (R)-(homo)2citrate dehydratase (EC 4.2.1.114), encoded by BPNJPA_05040.
- H2O + cis-(homo)2aconitate <=> (-)threo-iso(homo)2citrate in the cytosol. cis-(homo)2aconitate hydrolase (EC 4.2.1.114), encoded by BPNJPA_05040.
- (R)-(homo)3citrate <=> H2O + cis-(homo)3aconitate in the cytosol. (R)-(homo)3citrate dehydratase (EC 4.2.1.114), encoded by BPNJPA_05040.
- H2O + cis-(homo)3aconitate <=> (-)threo-iso(homo)3citrate in the cytosol. cis-(homo)3aconitate hydrolase (EC 4.2.1.114), encoded by BPNJPA_05040.
- NAD + D-threo-Isocitric acid => CO2 + NADH + 2-Oxoglutarate in the cytosol. Isocitrate:NAD+ oxidoreductase (decarboxylating) (EC 1.1.1.87, 1.1.1.286), encoded by BPNJPA_09135.
- NAD + D-erythro-Isocitric acid => CO2 + NADH + 2-Oxoglutarate in the cytosol. Isocitrate:NAD+ oxidoreductase (decarboxylating) (EC 1.1.1.87, 1.1.1.286), encoded by BPNJPA_09135.

Genes: BPNJPA_09135, BPNJPA_05040